iJL208 with inactive CHTNDAe (jclachance/iJL208), a genome-scale metabolic model of an organism or community that the file does not name: subsystems with one or two reactions

- ATP + H2O -> ADP + H+ + Phosphate in the cytosol. ATP maintenance requirement (EC 3.6.1.15, 3.6.1.3, 3.6.1.5), no gene assigned.
Subsystem: Biomass and maintenance functions

- ADP [cytosol] + 4 H+ [extracellular space] + Phosphate [cytosol] <-> ATP [cytosol] + H2O [cytosol] + 3 H+ [cytosol]. ATP synthase (four protons for one ATP) (EC 3.6.3.14), encoded by atpA [Mfl113] and atpG [Mfl114] and Mfl115 and Mfl116 and atpF [Mfl111] and atpE [Mfl110] and atpB [Mfl109] and atpH [Mfl112].
Subsystem: Energy Metabolism

- L-Cysteine <-> L-Alanine + Sulfur in the cytosol. Cysteine desulfurase, encoded by Mfl248.
Subsystem: Sulfur Metabolism